Arginine and proline metabolism in an organism or community that the file does not name
Subsystem of SRR9222338.asm1 (Gibbons-Lab/2021_microbiome_course_data), a genome-scale metabolic model of an organism or community that the file does not name. It holds 37 reactions and 34 genes.
The model file names no subsystems; reactions are grouped by the subsystem or pathway that their identifiers have in BiGG, VMH, KEGG or MetaCyc, so a group may be only a fragment of its pathway.

1. Acetylornithine deacetylase (ACODA), EC 3.5.1.14, 3.5.1.16
   N2-Acetyl-L-ornithine + H2O → Acetate + Ornithine  (cytosol)
   Genes: k79_193_10 or k79_2569_3 or k79_47_44 or k79_626_3 or k79_93_40

2. Ornithine carbamoyltransferase (OCBT), EC 2.1.3.3
   Carbamoyl phosphate + Ornithine ⇌ L-Citrulline + H+ + Phosphate  (cytosol)
   Genes: k79_4261_15

3. Argininosuccinate synthase (ARGSS), EC 6.3.4.5
   L-Aspartate + ATP + L-Citrulline → AMP + N(omega)-(L-Arginino)succinate + H+ + Diphosphate  (cytosol)
   Genes: k79_3933_2 or k79_47_40 or k79_778_1

4. Argininosuccinate lyase (ARGSL), EC 4.3.2.1
   N(omega)-(L-Arginino)succinate ⇌ L-Arginine + Fumarate  (cytosol)
   Genes: k79_47_45 or k79_778_1

5. Arginine decarboxylase (ARGDC), EC 4.1.1.19
   L-Arginine + H+ → Agmatine + CO2  (cytosol)
   Genes: k79_93_56

6. Agmatinase (AGMT), EC 3.5.3.11
   Agmatine + H2O → Putrescine + Urea  (cytosol)
   Genes: k79_1404_1 or k79_2382_3 or k79_93_86

7. Putrescine Transaminase (PTRCTA), EC 2.6.1.29, 2.6.1.82
   2-Oxoglutarate + Putrescine → 4-Aminobutanal + L-Glutamate  (cytosol)
   Genes: k79_1403_32

8. Aminobutyraldehyde dehydrogenase (ABUTD), EC 1.2.1.-, 1.2.1.19, 1.2.1.3
   4-Aminobutanal + H2O + NAD+ → 4-Aminobutanoate + 2 H+ + NADH  (cytosol)
   Genes: k79_713_21

9. 4-aminobutyrate transaminase (ABTA), EC 2.6.1.19
   4-Aminobutanoate + 2-Oxoglutarate → L-Glutamate + Succinic semialdehyde  (cytosol)
   Genes: k79_829_3

10. N-acetylglutamate synthase (ACGS), EC 2.3.1.1
   Acetyl-CoA + L-Glutamate → N-Acetyl-L-glutamate + CoA + H+  (cytosol)

11. Acetylglutamate kinase (ACGK), EC 2.7.2.8
   N-Acetyl-L-glutamate + ATP → N-Acetyl-L-glutamyl 5-phosphate + ADP  (cytosol)

12. N-acetyl-g-glutamyl-phosphate reductase (AGPR), EC 1.2.1.38
   N-Acetyl-L-glutamate 5-semialdehyde + NADP+ + Phosphate ⇌ N-Acetyl-L-glutamyl 5-phosphate + H+ + NADPH  (cytosol)
   Genes: k79_47_41

13. Acetylornithine transaminase (ACOTA), EC 2.6.1.11
   N2-Acetyl-L-ornithine + 2-Oxoglutarate ⇌ N-Acetyl-L-glutamate 5-semialdehyde + L-Glutamate  (cytosol)
   Genes: k79_47_42 or k79_829_3

14. Ornithine transaminase (ORNTA), EC 2.6.1.13
   2-Oxoglutarate + Ornithine ⇌ L-Glutamate 5-semialdehyde + L-Glutamate  (cytosol)
   Genes: k79_47_42 or k79_829_3

15. Succinate-semialdehyde dehydrogenase (NAD) (SSALx), EC 1.2.1.16, 1.2.1.24
   H2O + NAD+ + Succinic semialdehyde → 2 H+ + NADH + Succinate  (cytosol)
   Genes: k79_1174_25 or k79_1848_1

16. Succinate-semialdehyde dehydrogenase (NADP) (SSALy), EC 1.2.1.16, 1.2.1.79
   H2O + NADP+ + Succinic semialdehyde → 2 H+ + NADPH + Succinate  (cytosol)
   Genes: k79_1174_25

17. Spermidine synthase (SPMS), EC 2.5.1.16
   S-Adenosylmethioninamine + Putrescine → 5-Methylthioadenosine + H+ + Spermidine  (cytosol)

18. Methylthioadenosine nucleosidase (MTAN), EC 3.2.2.16, 3.2.2.9
   5-Methylthioadenosine + H2O → 5-Methylthio-D-ribose + Adenine  (cytosol)
   Genes: k79_3845_106

19. 5-methylthioribose kinase (MTRK), EC 2.7.1.100
   5-Methylthio-D-ribose + ATP → 5-Methylthio-5-deoxy-D-ribose 1-phosphate + ADP + H+  (cytosol)
   Genes: k79_3912_4

20. 5-methylthioribose-1-phosphate isomerase (MTRI), EC 5.3.1.23
   5-Methylthio-5-deoxy-D-ribose 1-phosphate ⇌ 5-Methylthio-5-deoxy-D-ribulose 1-phosphate  (cytosol)
   Genes: k79_3912_4

21. L Arginine pyruvate transaminase (ARUH), EC 2.6.1.84
   L-Arginine + Pyruvate ⇌ 2-Oxoarginine + L-Alanine  (cytosol)
   Genes: k79_3_2

22. Oxoarginine decarboxylase (OARGDC), EC 4.1.1.75
   2-Oxoarginine + H+ → CO2 + 4-Guanidinobutanal  (cytosol)
   Genes: k79_2928_3

23. 4 Guanidinobutanoate (GDBTALDH), EC 1.2.1.54
   4-Guanidinobutanal + H2O + NAD+ → 4 Guanidinobutanoate + 2 H+ + NADH  (cytosol)

24. 4-Guanidinobutanoate amidinohydrolase (GUDBUTNAH), EC 3.5.3.7
   4 Guanidinobutanoate + H2O → 4-Aminobutanoate + Urea  (cytosol)
   Genes: k79_1404_1 or k79_93_86

25. Ornithine carbamoyltransferase  catabolic (OCBT2i)
   L-Citrulline + H+ + Phosphate → Carbamoyl phosphate + Ornithine  (cytosol)
   Genes: k79_4261_15

26. Ornithine cyclodeaminase (ORNCD), EC 4.3.1.12
   Ornithine ⇌ Ammonium + L-Proline  (cytosol)
   Genes: k79_93_29

27. Proline dehydrogenase (PROD2), EC 1.5.-.-, 1.5.99.8
   FAD + L-Proline → 1-Pyrroline-5-carboxylate + FADH2 + H+  (cytosol)
   Genes: k79_713_21

28. 1-pyrroline-5-carboxylate dehydrogenase (P5CD), EC 1.2.1.88, 1.5.1.12
   1-Pyrroline-5-carboxylate + 2 H2O + NAD+ → L-Glutamate + H+ + NADH  (cytosol)
   Genes: k79_713_21

29. Pyrroline-5-carboxylate reductase (P5CR), EC 1.5.1.2
   1-Pyrroline-5-carboxylate + 2 H+ + NADPH → NADP+ + L-Proline  (cytosol)
   Genes: k79_4376_2

30. PROR
   L-Proline ⇌ D-Proline + H+  (cytosol)
   Genes: k79_2382_4

31. Adenosylmethionine decarboxylase (ADMDC), EC 4.1.1.50
   S-Adenosyl-L-methionine + H+ → S-Adenosylmethioninamine + CO2  (cytosol)

32. Aminopeptidase (pro-gly) (AMPTASEPG)
   H2O + L-Prolinylglycine → Glycine + L-Proline  (cytosol)
   Genes: k79_779_6

33. Arginine decarboxylase (ARGDCpp), EC 4.1.1.19
   L-Arginine + H+ → Agmatine + CO2  (periplasm)
   Genes: k79_93_56

34. Carbamoyl-phosphate synthase (glutamine-hydrolysing) (CBPS), EC 6.3.5.5
   2 ATP + L-Glutamine + H2O + Bicarbonate → 2 ADP + Carbamoyl phosphate + L-Glutamate + 2 H+ + Phosphate  (cytosol)
   Genes: k79_2175_1 or k79_3200_16 or k79_3760_2 or (k79_2175_1 and k79_3200_16) or (k79_2175_1 and k79_3760_2) or (k79_3200_15 and k79_3200_16) or (k79_3200_15 and k79_3760_2)

35. Trans-4-Hydroxy-L-proline:NAD+ 5-oxidoreductase Arginine and proline metabolism EC:1.5.1.2 (HPROx), EC 1.5.1.12
   Trans 4 Hydroxy L proline + NAD+ ⇌ L 1 Pyrroline 3 hydroxy 5 carboxylate + 2 H+ + NADH  (cytosol)

36. PY5CDHE
   L 1 Pyrroline 3 hydroxy 5 carboxylate + 2 H2O + NADP+ → L erythro 4 Hydroxyglutamate + H+ + NADPH  (cytosol)

37. L erythro 4 Hydroxyglutamate2 oxoglutarate aminotransferase (EHGLAT), EC 2.6.1.23
   2-Oxoglutarate + L erythro 4 Hydroxyglutamate → 4 Hydroxy 2 oxoglutarate + L-Glutamate  (cytosol)
   Genes: k79_3_2 or k79_671_21

Genes: k79_829_3, k79_713_21, k79_193_10, k79_2569_3, k79_47_44, k79_626_3, k79_93_40, k79_47_42, k79_1404_1, k79_2382_3, k79_93_86, k79_47_41, k79_779_6, k79_93_56, k79_47_45, k79_778_1, k79_3933_2, k79_47_40, k79_3_2, k79_2175_1, k79_3200_16, k79_3760_2, k79_3200_15, k79_671_21, k79_3845_106, k79_3912_4, k79_2928_3, k79_4261_15, k79_93_29, k79_4376_2, k79_2382_4, k79_1403_32, k79_1174_25, k79_1848_1